GCA_002959915.1 (dienerlab/2026_strain_course): 4-aminobutanoate degradation III
Organism: an organism or community that the file does not name
4 reactions and 1 gene.

- H2O + NAD + 4-Oxobutanoate => 2 H+ + NADH + Succinate in the cytosol. Succinate-semialdehyde:NAD+ oxidoreductase (EC 1.2.1.24), encoded by PPDE01000006_1_64.
- H2O + NADP + 4-Oxobutanoate => 2 H+ + NADPH + Succinate in the cytosol. Succinate-semialdehyde:NADP+ oxidoreductase (EC 1.2.1.79), encoded by PPDE01000006_1_64.
- H+ + NADPH + 4-Oxobutanoate => NADP + 4-Hydroxybutanoate in the cytosol. 4-hydroxybutanoate:NADP+ oxidoreductase (EC 1.2.1.16), encoded by PPDE01000006_1_64.
- H+ + NADH + 4-Oxobutanoate <=> NAD + 4-Hydroxybutanoate in the cytosol. 4-Hydroxybutanoate:NAD+ oxidoreductase (EC 1.2.1.16), encoded by PPDE01000006_1_64.